Phenylalanine metabolism in Clostridium sordellii ATCC 9714
Subsystem of AGORA2 Clostridium sordellii ATCC 9714, a genome-scale metabolic model of Clostridium sordellii ATCC 9714, version 2.01. It holds 13 reactions and 13 genes.

1. 3-deoxy-D-arabino-heptulosonate 7-phosphate synthetase (DDPA), EC 4.1.2.15
   D-Erythrose 4-phosphate + H2O + Phosphoenolpyruvate -> 2-Dehydro-3-deoxy-D-arabino-heptonate 7-phosphate + phosphate  (cytosol)
   Genes: unknown gene and (g.209151.CDS.2731 or g.209151.CDS.2805) and unknown gene

2. 3-dehydroquinate synthase (DHQS), EC 4.2.3.4
   2-Dehydro-3-deoxy-D-arabino-heptonate 7-phosphate -> 3-Dehydroquinate + phosphate  (cytosol)
   Genes: g.209151.CDS.1152

3. 3-dehydroquinate dehydratase, irreversible (DHQTi), EC 4.2.1.10
   3-Dehydroquinate -> 3-Dehydroshikimate + H2O  (cytosol)
   Genes: g.209151.CDS.1090

4. shikimate dehydrogenase (SHK3Dr), EC 1.1.1.25
   3-Dehydroshikimate + H+ + NADPH <-> NADP+ + Shikimate  (cytosol)
   Genes: g.209151.CDS.1298

5. shikimate kinase (SHKK), EC 2.7.1.71
   ATP + Shikimate -> ADP + H+ + Shikimate 5-phosphate  (cytosol)
   Genes: g.209151.CDS.1705

6. 3-phosphoshikimate 1-carboxyvinyltransferase (PSCVT), EC 2.5.1.19
   Phosphoenolpyruvate + Shikimate 5-phosphate <-> 5-O-(1-Carboxyvinyl)-3-phosphoshikimate + phosphate  (cytosol)
   Genes: g.209151.CDS.1771 or g.209151.CDS.1913

7. chorismate synthase (CHORS), EC 4.2.3.5
   5-O-(1-Carboxyvinyl)-3-phosphoshikimate -> chorismate + phosphate  (cytosol)
   Genes: g.209151.CDS.1508 or g.209151.CDS.1883

8. chorismate mutase (CHORM), EC 5.4.99.5
   chorismate -> Prephenate  (cytosol)
   Genes: g.209151.CDS.5243

9. L-arogenate:2-oxoglutarate aminotransferase (LARGNAT), EC 2.6.1.57
   L-Arogenate + Oxaloacetate <-> L-aspartate + Prephenate  (cytosol)
   Genes: g.209151.CDS.1854 or g.209151.CDS.941

10. Phenylacetate Coenzyme A Ligase (PACCOAL), EC 6.2.1.30
   ATP + CoA + phenylacetate -> AMP + phenylacetyl-CoA(4-) + Diphosphate  (cytosol)

11. predicted multicomponent oxygenase/reductase subunit for phenylacetic acid degradation (PHACOAO), EC 1.14.13.149
   H2O + O2 + phenylacetyl-CoA(4-) -> cis-dihydrodiol derivative of phenylacetyl-CoA  (cytosol)

12. Beta-ketoadipyl-CoA thiolase (KACOAT2), EC 2.3.1.16
   CoA + cis-dihydrodiol derivative of phenylacetyl-CoA + H2O -> Acetyl-CoA + 3-hydroxyadipyl-CoA  (cytosol)

13. Phenylalanine Transaminase (PHETA1), EC 2.6.1.1, 2.6.1.42, 2.6.1.5, 2.6.1.57, 2.6.1.58, 2.6.1.9
   2-Oxoglutarate + L-phenylalanine <-> L-glutamate + keto-phenylpyruvate  (cytosol)
   Genes: g.209151.CDS.941 or g.209151.CDS.1854

Genes: g.209151.CDS.5243, g.209151.CDS.1508, g.209151.CDS.1883, g.209151.CDS.2731, g.209151.CDS.2805, g.209151.CDS.1152, g.209151.CDS.1090, g.209151.CDS.1854, g.209151.CDS.941, g.209151.CDS.1771, g.209151.CDS.1913, g.209151.CDS.1298, g.209151.CDS.1705